One subsystem of AGORA2 Staphylococcus aureus subsp aureus ATCC BAA 39, a genome-scale metabolic model of Staphylococcus aureus subsp aureus ATCC BAA 39, version 2.01: 8 reactions and 9 genes.

- L-Aspartate 4-semialdehyde + Pyruvate <-> 4-hydroxy-tetrahydrodipicolinate + H2O + H+ in the cytosol. 4-hydroxy-tetrahydrodipicolinate synthase, encoded by 862516.3.1903.peg.
- 4-hydroxy-tetrahydrodipicolinate + H+ + NADH <-> H2O + NAD+ + 2,3,4,5-Tetrahydrodipicolinate in the cytosol. 4-hydroxy-tetrahydrodipicolinate reductase, encoded by 862516.3.1902.peg.
- L-glutamate + H2O + H+ + 2,3,4,5-Tetrahydrodipicolinate -> LL-2,6-Diaminoheptanedioate + 2-Oxoglutarate in the cytosol. L,L-diaminopimelate aminotransferase (irreversible), encoded by 862516.3.1901.peg.
- LL-2,6-Diaminoheptanedioate <-> meso-2,6-Diaminoheptanedioate in the cytosol. diaminopimelate epimerase (EC 5.1.1.7), encoded by HMPREF0783_RS13355. MetaNetX MNXR1432.
- meso-2,6-Diaminoheptanedioate + H+ -> CO2 + L-lysine in the cytosol. diaminopimelate decarboxylase (EC 4.1.1.20), encoded by 862516.3.1608_21.peg. MetaNetX MNXR1430.
- H+ + L-lysine -> 1,5-Diaminopentane + CO2 in the cytosol. lysine decarboxylase (EC 4.1.1.18), encoded by HMPREF0783_RS10665. MetaNetX MNXR3346.
- 2-Oxoglutarate + N6-Acetyl-LL-2,6-diaminoheptanedioate <-> N Acetyl L 2 amino 6 oxopimelate + L-glutamate in the cytosol. Acetyl-L,L-diaminopimelate aminotransferase (EC 2.6.1.-), encoded by 862516.3.1900.peg or 862516.3.2750.peg. MetaNetX MNXR36038.
- H2O + N6-Acetyl-LL-2,6-diaminoheptanedioate -> LL-2,6-Diaminoheptanedioate + Acetate in the cytosol. N-acetyl-L,L-diaminopimelate deacetylase irreversible, encoded by 862516.3.1899_18.peg.

Subsystem: Lysine metabolism